70255.15 (emmamglass/ProbioticsAndWomensHealth): Butanoate metabolism
Organism: Staphylococcus condimenti
7 reactions and 7 genes.
The model file names no subsystems; reactions are grouped by the subsystem or pathway that their identifiers have in BiGG, VMH, KEGG or MetaCyc, so a group may be only a fragment of its pathway.
The model names genes by KEGG entries, such as sca:SCA_0065. These are probably homologs, not this organism's own genes.

1. (S,S)-Butane-2,3-diol:NAD+ oxidoreductase (rxn01686_c), EC 1.1.1.76
   (S,S)-2,3-Butanediol + NAD <=> NADH + H+ + ACTN  (cytosol)
   Genes: sca:SCA_0065

2. Acetoin:NAD+ oxidoreductase (rxn01685_c), EC 1.1.1.-, 1.1.1.304, 1.1.1.5
   ACTN + NAD <=> DTYL + NADH + H+  (cytosol)
   Genes: sca:SCA_0065

3. (R)-Acetoin:NAD+ oxidoreductase (rxn15373_c), EC 1.1.1.303
   (-)-acetoin + NAD <=> NADH + H+ + DTYL  (cytosol)
   Genes: sca:SCA_0065 or snl:BJD96_14020 or scv:A4G25_08495

4. (R,R)-Butane-2,3-diol:NAD+ oxidoreductase (rxn02112_c), EC 1.1.1.4
   BDOH + NAD <=> NADH + H+ + ACTN  (cytosol)
   Genes: sca:SCA_0065 or snl:BJD96_14020 or scv:A4G25_08495

5. (S)-2-Hydroxy-2-Methyl-3-Oxobutanoate Carboxy-Lyase (rxn15383_c), EC 4.1.1.5
   H+ + (2S)-2-hydroxy-2-methyl-3-oxobutanoate => CO2 + (-)-acetoin  (cytosol)
   Genes: scv:A4G25_10355

6. Butanoyl-Coa:Phosphate Butanoyltransferase (rxn00871_c), EC 2.3.1.19
   Phosphate + Butyryl-CoA <=> Butanoylphosphate + CoA  (cytosol)
   Genes: scv:A4G25_01760 or ddf:DEFDS_1240

7. Atp:Butanoate 1-Phosphotransferase (rxn01236_c), EC 2.7.2.7
   Butyrate + ATP <=> ADP + Butanoylphosphate  (cytosol)
   Genes: scv:A4G25_01765